Cardiolipin Biosynthesis CL(8:0/20:0/25:0/25:0) (SMP0245896)

Organism: Homo sapiens
Category: Metabolite Pathway / Metabolic

Reactions among these elements
1. Dihydroxyacetone phosphate + NADH => Glycerol 3-phosphate + NAD; enzyme: Glycerol-3-phosphate dehydrogenase [NAD(+)], cytoplasmic (GPD1)
2. Octanoyl-CoA + Glycerol 3-phosphate => Coenzyme A + LysoPA(8:0/0:0); enzyme: Glycerol-3-phosphate acyltransferase (GPAM)

Proteins
Glycerol-3-phosphate dehydrogenase [NAD(+)], cytoplasmic (GPD1, P21695); 1-Acyl-sn-glycerol-3-phosphate acyltransferase epsilon (AGPAT5, Q9NUQ2); Phosphatidate cytidylyltransferase 2 (CDS2, O95674); CDP-diacylglycerol--glycerol-3-phosphate 3-phosphatidyltransferase, mitochondrial (PGS1, Q32NB8); Phosphatidylglycerophosphatase and protein-tyrosine phosphatase 1 (PTPMT1, Q8WUK0); Cardiolipin synthase (CRLS1, Q9UJA2); Glycerol-3-phosphate acyltransferase

Genes in the diagram
GPAM

Metabolites
CDP-DG(25:0/25:0); Coenzyme A; Cytidine monophosphate; Cytidine triphosphate; Dihydroxyacetone phosphate; Eicosanoyl-CoA; Glycerol 3-phosphate; Hydrogen Ion; LysoPA(8:0/0:0); NAD; NADH; Octanoyl-CoA; PA(8:0/20:0); PG(16:0/16:0); Phosphate; Pyrophosphate; Water

Summary
Cardiolipin (CL) is an important component of the inner mitochondrial membrane where it constitutes about 20% of the total lipid composition. It is essential for the optimal function of numerous enzymes that are involved in mitochondrial energy metabolism (Wikipedia). Cardiolipin biosynthesis occurs mainly in the mitochondria, but there also exists an alternative synthesis route for CDP-diacylglycerol that takes place in the endoplasmic reticulum. This second route may supplement this pathway. All membrane-localized enzymes are coloured dark green in the image. First, dihydroxyacetone phosphate (or glycerone phosphate) from glycolysis is used by the cytosolic enzyme glycerol-3-phosphate dehydrogenase [NAD(+)] to synthesize sn-glycerol 3-phosphate. Second, the mitochondrial outer membrane enzyme glycerol-3-phosphate acyltransferase esterifies an acyl-group to the sn-1 position of sn-glycerol 3-phosphate to form 1-acyl-sn-glycerol 3-phosphate (lysophosphatidic acid or LPA). Third, the enzyme 1-acyl-sn-glycerol-3-phosphate acyltransferase converts LPA into phosphatidic acid (PA or 1,2-diacyl-sn-glycerol 3-phosphate) by esterifying an acyl-group to the sn-2 position of the glycerol backbone. PA is then transferred to the inner mitochondrial membrane to continue cardiolipin synthesis. Fourth, magnesium-dependent phosphatidate cytidylyltransferase catalyzes the conversion of PA into CDP-diacylglycerol. Fifth, CDP-diacylglycerol--glycerol-3-phosphate 3-phosphatidyltransferase synthesizes phosphatidylglycerophosphate (PGP). Sixth, phosphatidylglycerophosphatase and protein-tyrosine phosphatase dephosphorylates PGP to form phosphatidylglycerol (PG). Last, cardiolipin synthase catalyzes the synthesis of cardiolipin by transferring a phosphatidyl group from a second CDP-diacylglycerol to PG. It requires a divalent metal cation cofactor.

References
PMID 16678169, PMID 21173190, PMID 22409430, PMID 18238778, PMID 24549054, PMID 7772607, PMID 14702039, PMID 17974005